# Metabolic pathways - Onychostruthus taczanowskii (white-rumped snowfinch) (part 12 of 14)
KEGG pathway otc01100
Organism: Onychostruthus taczanowskii (white-rumped snowfinch) (Eukaryotes > Animals > Birds > Passeriformes)
Projected from a reference pathway through KEGG orthologs, so not all of it need apply to this organism.

## Further reactions
- Lactosylceramide sulfate <=> Gangliotriaosylceramide-II3 sulfate. UDP-N-acetyl-D-galactosamine + Lactosylceramide sulfate <=> UDP + Gangliotriaosylceramide-II3 sulfate (R12962, EC 2.4.1.92). Catalysed by (N-Acetylneuraminyl)-galactosylglucosylceramide N-acetylgalactosaminyltransferase: B4GALNT1.
- Lactosylceramide sulfate <=> Gangliotriaosylceramide-II3 sulfate. Gangliotriaosylceramide-II3 sulfate + H2O <=> Lactosylceramide sulfate + N-Acetyl-D-galactosamine (R12963, EC 3.2.1.52). Catalysed by hexosaminidase: HEXA, HEXB.
- Lactosylceramide <=> Lactosylceramide sulfate. Lactosylceramide sulfate + H2O <=> Lactosylceramide + Sulfate (R12961, EC 3.1.6.8). Catalysed by arylsulfatase A: ARSA.
- Glutathione <=> Cys-Gly. Glutathione + H2O <=> Cys-Gly + L-Glutamate (R00494, EC 3.4.19.13). Catalysed by gamma-glutamyltranspeptidase / glutathione hydrolase: GGT7 (121332618); gamma-glutamyltranspeptidase / glutathione hydrolase / leukotriene-C4 hydrolase: GGT1 (121344445), GGT5 (121344512).
- Cys-Gly <=> Glycine + L-Cysteine. Cys-Gly + H2O <=> L-Cysteine + Glycine (R00899, EC 3.4.11.1, 3.4.11.2). Catalysed by aminopeptidase N: ANPEP (121343668); cytosol aminopeptidase: LAP3 (121334912).
- Glutathione <=> (5-L-Glutamyl)-L-amino acid. Glutathione + L-Amino acid <=> Cys-Gly + (5-L-Glutamyl)-L-amino acid (R01262, EC 2.3.2.2). Catalysed by gamma-glutamyltranspeptidase / glutathione hydrolase: GGT7; gamma-glutamyltranspeptidase / glutathione hydrolase / leukotriene-C4 hydrolase: GGT1, GGT5.
- (5-L-Glutamyl)-L-amino acid <=> 5-Oxoproline. (5-L-Glutamyl)-L-amino acid <=> 5-Oxoproline + L-Amino acid (R03749, EC 4.3.2.9). Catalysed by gamma-glutamylcyclotransferase: GGCT.
- Glutathione <=> R-S-Glutathione. RX + Glutathione <=> Halide + R-S-Glutathione (R03522, EC 2.5.1.18). Catalysed by glutathione S-transferase: MGST1 (121332920), 121339093, 121339112, 121341933, MGST3 (121344262), 121344317, 121344430, 121344431, 121345599, 121345600; prostaglandin-H2 D-isomerase / glutathione transferase: HPGDS (121346553); glutathione S-transferase kappa 1: GSTK1 (121335933); glutathione transferase: LANCL1 (121339688).
- R-S-Glutathione <=> R-S-Cysteinylglycine. R-S-Glutathione + H2O <=> R-S-Cysteinylglycine + L-Glutamate (R03916, EC 2.3.2.2). Catalysed by gamma-glutamyltranspeptidase / glutathione hydrolase: GGT7; gamma-glutamyltranspeptidase / glutathione hydrolase / leukotriene-C4 hydrolase: GGT1, GGT5.
- R-S-Cysteinylglycine <=> S-Substituted L-cysteine. R-S-Cysteinylglycine + H2O <=> S-Substituted L-cysteine + Glycine (R04951, EC 3.4.11.1, 3.4.11.2). Catalysed by aminopeptidase N: ANPEP; cytosol aminopeptidase: LAP3.
- S-Substituted L-cysteine <=> S-Substituted N-acetyl-L-cysteine. Acetyl-CoA + S-Substituted L-cysteine <=> CoA + S-Substituted N-acetyl-L-cysteine (R04950, EC 2.3.1.80). Catalysed by N-acetyltransferase 8: NAT8 (121335083).
- Glutathione disulfide <=> Glutathione. 2 Glutathione + NADP+ <=> Glutathione disulfide + NADPH + H+ (R00115, EC 1.8.1.7). Catalysed by glutathione reductase (NADPH): GSR (121331978).
- Glutathione <=> 5-Oxoproline + Cys-Gly. Glutathione <=> Cys-Gly + 5-Oxoproline (R11861, EC 4.3.2.7). Catalysed by glutathione-specific gamma-glutamylcyclotransferase: CHAC1 (121333306), CHAC2 (121342593).
- Glutathione disulfide <=> Glutathione. Hydrogen peroxide + 2 Glutathione <=> Glutathione disulfide + 2 H2O (R00274, EC 1.11.1.9). Catalysed by glutathione peroxidase: GPX3 (121332243), GPX2 (121336796), GPX7 (121345045), GPX8 (121346644), GPX1 (121347138).
- Glutathione disulfide <=> Glutathione. Insulin + 2 Glutathione <=> Reduced insulin + Glutathione disulfide (R02824, EC 1.8.4.2). Catalysed by protein-disulfide reductase (glutathione): TXNDC12 (121344915).
- Glutathione disulfide <=> Glutathione. Lipid hydroperoxide + 2 Glutathione <=> Lipid + Glutathione disulfide + 2 H2O (R03167, EC 1.11.1.12). Catalysed by phospholipid-hydroperoxide glutathione peroxidase: GPX4 (121342529).
- Glutathione disulfide <=> Glutathione. Protein dithiol + Glutathione disulfide <=> Protein disulfide + 2 Glutathione (R03915, EC 1.8.4.2). Catalysed by protein-disulfide reductase (glutathione): TXNDC12.
- Glutathione disulfide <=> Glutathione. 2 Glutathione + ROOH <=> Glutathione disulfide + H2O + ROH (R12578, EC 1.11.1.27). Catalysed by peroxiredoxin 6: PRDX6.
- Lc4Cer <=> 3'-isoLM1. CMP-N-acetylneuraminate + Lc4Cer <=> CMP + 3'-isoLM1 (R06153, EC 2.4.3.6). Catalysed by N-acetyllactosaminide alpha-2,3-sialyltransferase (sialyltransferase 6): ST3GAL3 (121345035); beta-galactoside alpha-2,3-sialyltransferase (sialyltransferase 4C): ST3GAL4 (121340827).
- IV2Fuc-Lc4Cer <=> Type IB glycolipid. UDP-D-galactose + IV2Fuc-Lc4Cer <=> UDP + Type IB glycolipid (R06168, EC 2.4.1.37). Catalysed by histo-blood group ABO system transferase: 121347679.
- Paragloboside <=> nLc5Cer. UDP-N-acetyl-D-glucosamine + Paragloboside <=> UDP + nLc5Cer (R05975, EC 2.4.1.149). Catalysed by N-acetyllactosaminide beta-1,3-N-acetylglucosaminyltransferase: B3GNT2 (121335887); beta-1,3-N-acetylglucosaminyltransferase 4: B3GNT4 (121339012).
- nLc5Cer <=> nLc6Cer. UDP-D-galactose + nLc5Cer <=> UDP + nLc6Cer (R06033, EC 2.4.1.-). Catalysed by beta-1,4-galactosyltransferase 1: B4GALT1; beta-1,4-galactosyltransferase 3: B4GALT3, 121339349; beta-1,4-galactosyltransferase 4: B4GALT4.
- nLc6Cer <=> (Gal)3 (Glc)1 (GlcNAc)3 (Cer)1. UDP-N-acetyl-D-glucosamine + nLc6Cer <=> UDP + G00077 (R06189, EC 2.4.1.150). Catalysed by N-acetyllactosaminide beta-1,6-N-acetylglucosaminyltransferase: GCNT2 (121340411).
- IV2Fuc-nLc4Cer <=> Type II B antigen. UDP-D-galactose + IV2Fuc-nLc4Cer <=> UDP + Type II B antigen (R06029, EC 2.4.1.37). Catalysed by histo-blood group ABO system transferase: 121347679.
- IV2Fuc-nLc4Cer <=> III3,IV2Fuc-nLc4Cer. GDP-L-fucose + IV2Fuc-nLc4Cer <=> GDP + III3,IV2Fuc-nLc4Cer (R06095, EC 2.4.1.152, 2.4.1.-). Catalysed by 4-galactosyl-N-acetylglucosaminide 3-alpha-L-fucosyltransferase: FUT9 (121340023); galactoside alpha-1,3-fucosyltransferase 4: FUT4 (121342535).
- Paragloboside <=> III3Fuc-nLc4Cer. GDP-L-fucose + Paragloboside <=> GDP + III3Fuc-nLc4Cer (R06025, EC 2.4.1.152, 2.4.1.-). Catalysed by 4-galactosyl-N-acetylglucosaminide 3-alpha-L-fucosyltransferase: FUT9; galactoside alpha-1,3-fucosyltransferase 4: FUT4.
- Paragloboside <=> IV4Gala-nLc4-Cer. UDP-D-galactose + Paragloboside <=> UDP + IV4Gala-nLc4-Cer (R11375, EC 2.4.1.228). Catalysed by lactosylceramide 4-alpha-galactosyltransferase: A4GALT.
- Paragloboside <=> PX2. UDP-N-acetyl-D-galactosamine + Paragloboside <=> UDP + PX2 (R11378, EC 2.4.1.79). Catalysed by galactosylgalactosylglucosylceramide beta-D-acetylgalactosaminyltransferase: B3GALNT1.
- Dolichyl diphosphate <=> Dolichyl phosphate. Dolichyl diphosphate + H2O <=> Dolichyl phosphate + Orthophosphate (R01004, EC 3.6.1.43). Catalysed by dolichyldiphosphatase: DOLPP1 (121336892).
- Peptide <=> L-Proline. Peptide + H2O <=> L-Proline + Peptide (R00135, EC 3.4.11.5). Catalysed by cytosol aminopeptidase: LAP3.
- Pyridoxal <=> Pyridoxal phosphate. Pyridoxal phosphate + H2O <=> Pyridoxal + Orthophosphate (R00173, EC 3.1.3.74). Catalysed by pyridoxal phosphatase: PDXP; pyridoxal phosphate phosphatase PHOSPHO2: PHOSPHO2.
- P1,P3-Bis(5'-adenosyl) triphosphate <=> ADP. P1,P3-Bis(5'-adenosyl) triphosphate + H2O <=> ADP + AMP (R00187, EC 3.6.1.29). Catalysed by bis(5'-adenosyl)-triphosphatase: FHIT (121347281); ectonucleotide pyrophosphatase/phosphodiesterase family member 4: ENPP4 (121347480).
- 4-Hydroxy-2-oxoglutarate <=> Glyoxylate. 4-Hydroxy-2-oxoglutarate <=> Pyruvate + Glyoxylate (R00470, EC 4.1.3.16). Catalysed by 4-hydroxy-2-oxoglutarate aldolase: HOGA1.
- L-Asparagine <=> L-Aspartate. L-Asparagine + H2O <=> L-Aspartate + Ammonia (R00485, EC 3.5.1.1). Catalysed by L-asparaginase / beta-aspartyl-peptidase: ASRGL1 (121339139).
- L-Asparagine <=> L-Aspartate. ATP + L-Aspartate + L-Glutamine + H2O <=> AMP + Diphosphate + L-Asparagine + L-Glutamate (R00578, EC 6.3.5.4). Catalysed by asparagine synthase (glutamine-hydrolysing): ASNS (121338171).
- ITP <=> IDP. ITP + H2O <=> IDP + Orthophosphate (R00719, EC 3.6.1.5). Catalysed by apyrase: ENTPD8, 121336905, 121336971, ENTPD3, ENTPD1.
- IDP <=> IMP. IDP + H2O <=> IMP + Orthophosphate (R00961, EC 3.6.1.5, 3.6.1.6). Catalysed by apyrase: ENTPD8, 121336905, 121336971, ENTPD3, ENTPD1; ectonucleoside triphosphate diphosphohydrolase 5/6: ENTPD5, ENTPD6; soluble calcium-activated nucleotidase 1: CANT1; ectonucleoside triphosphate diphosphohydrolase 4: ENTPD4.
- ITP <=> IMP. ITP + H2O <=> IMP + Diphosphate (R00720, EC 3.6.1.66). Catalysed by XTP/dITP diphosphohydrolase: ITPA.
- ITP <=> IDP. ATP + IDP <=> ADP + ITP (R00722, EC 2.7.4.6). Catalysed by nucleoside-diphosphate kinase: NME4, NME3, NME6, 121338370, 121338430, NME7; adenylate/nucleoside-diphosphate kinase: AK9.
- Ethanol <=> Acetaldehyde. Ethanol + NADP+ <=> Acetaldehyde + NADPH + H+ (R00746, EC 1.1.1.2). Catalysed by alcohol dehydrogenase (NADP+): AKR1A1.
- Ethanol <=> Acetaldehyde. Ethanol + NAD+ <=> Acetaldehyde + NADH + H+ (R00754, EC 1.1.1.1). Catalysed by S-(hydroxymethyl)glutathione dehydrogenase / alcohol dehydrogenase: 121346571; alcohol dehydrogenase 1/7: 121346557, 121346559, 121346560.
- D-Sorbitol <=> D-Fructose. D-Sorbitol + NAD+ <=> D-Fructose + NADH + H+ (R00875, EC 1.1.1.14). Catalysed by L-iditol 2-dehydrogenase: SORD.
- beta-Alanyl-L-arginine <=> beta-Alanine. ATP + L-Arginine + beta-Alanine <=> ADP + Orthophosphate + beta-Alanyl-L-arginine (R00912, EC 6.3.2.11). Catalysed by carnosine synthase: 121339383, 121339658.
- P1,P4-Bis(5'-uridyl) tetraphosphate <=> UTP. P1,P4-Bis(5'-uridyl) tetraphosphate + H2O <=> UTP + UMP (R00969, EC 3.6.1.17). Catalysed by bis(5'-nucleosidyl)-tetraphosphatase: NUDT2.
- Dolichyl phosphate D-mannose <=> GDP-mannose + Dolichyl phosphate. GDP-mannose + Dolichyl phosphate <=> GDP + Dolichyl phosphate D-mannose (R01009, EC 2.4.1.83). Catalysed by dolichol-phosphate mannosyltransferase: DPM1 (121343029); dolichol phosphate-mannose biosynthesis regulatory protein: DPM2; dolichol-phosphate mannosyltransferase subunit 3: DPM3 (121332138).
- D-Ribose <=> D-Ribose 5-phosphate. ATP + D-Ribose <=> ADP + D-Ribose 5-phosphate (R01051, EC 2.7.1.15). Catalysed by ribokinase: RBKS (121340627).
- ADP-ribose <=> D-Ribose 5-phosphate. ADP-ribose + H2O <=> AMP + D-Ribose 5-phosphate (R01054, EC 3.6.1.13, 3.6.1.53). Catalysed by manganese-dependent ADP-ribose/CDP-alcohol diphosphatase: ADPRM (121348142); ADP-ribose diphosphatase / 8-oxo-dGDP phosphatase / ADP-D-ribose pyrophosphorylase: NUDT5 (121340597); ADP-ribose diphosphatase: NUDT9 (121339840).
- Histamine <=> L-Histidine. L-Histidine <=> Histamine + CO2 (R01167, EC 4.1.1.22). Catalysed by histidine decarboxylase: HDC (121343644).
- P1,P4-Bis(5'-guanosyl) tetraphosphate <=> GTP. P1,P4-Bis(5'-guanosyl) tetraphosphate + H2O <=> GTP + GMP (R01232, EC 3.6.1.17). Catalysed by bis(5'-nucleosidyl)-tetraphosphatase: NUDT2.
- 2-Oxosuccinamate <=> Oxaloacetate. 2-Oxosuccinamate + H2O <=> Oxaloacetate + Ammonia (R00348, EC 3.5.1.3). Catalysed by omega-amidase: NIT2.
- Acyl-[acyl-carrier protein] <=> trans-2,3-Dehydroacyl-[acyl-carrier protein]. Acyl-[acyl-carrier protein] + NADP+ <=> trans-2,3-Dehydroacyl-[acyl-carrier protein] + NADPH + H+ (R01404, EC 1.3.1.-). Catalysed by fatty acid synthase, animal type: FASN; mitochondrial enoyl-[acyl-carrier protein] reductase / trans-2-enoyl-CoA reductase: MECR.
- D-Xylose <=> D-Xylonolactone. D-Xylose + NADP+ <=> D-Xylonolactone + NADPH + H+ (R01430, EC 1.1.1.179). Catalysed by dihydrodiol dehydrogenase / D-xylose 1-dehydrogenase (NADP): 121332636.
- D-Xylose <=> Xylitol. Xylitol + NADP+ <=> D-Xylose + NADPH + H+ (R01431, EC 1.1.1.21). Catalysed by aldehyde reductase: 121332751, 121332756, 121332757, 121332758, 121332913, 121332946, 121348227.
- Cob(I)alamin <=> Cobamide coenzyme. ATP + Cob(I)alamin <=> Triphosphate + Cobamide coenzyme (R01492, EC 2.5.1.17). Catalysed by cob(I)alamin adenosyltransferase: MMAB.
- Deoxycytidine <=> dCMP. dCMP + H2O <=> Deoxycytidine + Orthophosphate (R01664, EC 3.1.3.5, 3.1.3.89). Catalysed by 5'-nucleotidase: NT5M, NT5C, 121341531, NT5C2, NT5C1A, 121344750, 121346822; 5'-deoxynucleotidase: HDDC2; 5'-nucleotidase: NT5E.
- Deoxycytidine <=> dCMP. ATP + Deoxycytidine <=> ADP + dCMP (R01666, EC 2.7.1.74). Catalysed by deoxycitidine/deoxyadenosine/deoxyguanosine kinase: 121332426, DCK.
- Butanoic acid <=> Butanoyl-CoA. ATP + Butanoic acid + CoA <=> AMP + Diphosphate + Butanoyl-CoA (R01176, EC 6.2.1.2). Catalysed by medium-chain acyl-CoA synthetase: 121334388, 121334389.
- Pyridoxal <=> 4-Pyridoxate. Pyridoxal + Oxygen + H2O <=> 4-Pyridoxate + Hydrogen peroxide (R01709, EC 1.2.3.1). Catalysed by aldehyde oxidase: AOX1.
- Pyridoxal <=> Pyridoxamine. Pyridoxamine + H2O + Oxygen <=> Pyridoxal + Ammonia + Hydrogen peroxide (R01710, EC 1.4.3.5). Catalysed by pyridoxamine 5'-phosphate oxidase: PNPO.
- Pyridoxal <=> Pyridoxine. Pyridoxine + Oxygen <=> Pyridoxal + Hydrogen peroxide (R01711, EC 1.4.3.5). Catalysed by pyridoxamine 5'-phosphate oxidase: PNPO.
- (R)-S-Lactoylglutathione <=> (R)-Lactate. (R)-S-Lactoylglutathione + H2O <=> Glutathione + (R)-Lactate (R01736, EC 3.1.2.6). Catalysed by hydroxyacylglutathione hydrolase: 121334554.
- D-Sorbitol <=> alpha-D-Glucose. D-Sorbitol + NADP+ <=> alpha-D-Glucose + NADPH + H+ (R01787, EC 1.1.1.21). Catalysed by aldehyde reductase: 121332751, 121332756, 121332757, 121332758, 121332913, 121332946, 121348227.
- D-Glucosamine <=> D-Glucosamine 6-phosphate. ATP + D-Glucosamine <=> ADP + D-Glucosamine 6-phosphate (R01961, EC 2.7.1.1). Catalysed by hexokinase: HK3, 121346662, 121348091, 121348092.
- Histamine <=> Imidazole-4-acetaldehyde. Histamine + Oxygen + H2O <=> Imidazole-4-acetaldehyde + Ammonia + Hydrogen peroxide (R02150, EC 1.4.3.22). Catalysed by diamine oxidase: AOC1.
- Imidazole-4-acetaldehyde <=> Imidazole-4-acetate. Imidazole-4-acetaldehyde + NAD+ + H2O <=> Imidazole-4-acetate + NADH + H+ (R04065, EC 1.2.1.3). Catalysed by aldehyde dehydrogenase (NAD+): ALDH2, 121345795; aldehyde dehydrogenase family 9 member A1: ALDH9A1; aldehyde dehydrogenase family 7 member A1: ALDH7A1.
- Histamine <=> N-Methylhistamine. S-Adenosyl-L-methionine + Histamine <=> S-Adenosyl-L-homocysteine + N-Methylhistamine (R02155, EC 2.1.1.8). Catalysed by histamine N-methyltransferase: 121337545.
- N-Methylhistamine <=> Methylimidazole acetaldehyde. N-Methylhistamine + H2O + Oxygen <=> Methylimidazole acetaldehyde + Ammonia + Hydrogen peroxide (R04674, EC 1.4.3.22, 1.4.3.4). Catalysed by monoamine oxidase: 121333510, 121333527; diamine oxidase: AOC1.
- Methylimidazole acetaldehyde <=> Methylimidazoleacetic acid. Methylimidazole acetaldehyde + NAD+ + H2O <=> Methylimidazoleacetic acid + NADH + H+ (R04996, EC 1.2.1.5). Catalysed by aldehyde dehydrogenase (NAD(P)+): 121336790, 121336791.
- 5alpha-Pregnane-3,20-dione <=> Progesterone. 5alpha-Pregnane-3,20-dione + NADP+ <=> Progesterone + NADPH + H+ (R02208, EC 1.3.1.22). Catalysed by 3-oxo-5-alpha-steroid 4-dehydrogenase 1: SRD5A1; 3-oxo-5-alpha-steroid 4-dehydrogenase 2: SRD5A2; 3-oxo-5-alpha-steroid 4-dehydrogenase 3 / polyprenol reductase: SRD5A3.
- Prostaglandin H2 <=> Prostaglandin G2. Prostaglandin H2 + Acceptor + H2O <=> Prostaglandin G2 + Reduced acceptor (R00073, EC 1.14.99.1). Catalysed by prostaglandin-endoperoxide synthase 1: PTGS1 (121337092); prostaglandin-endoperoxide synthase 2: PTGS2 (121344623).
- Prostaglandin G2 <=> Arachidonate. Arachidonate + 2 Oxygen <=> Prostaglandin G2 (R01590, EC 1.14.99.1). Catalysed by prostaglandin-endoperoxide synthase 1: PTGS1; prostaglandin-endoperoxide synthase 2: PTGS2.
- Arachidonate <=> Phosphatidylcholine. Phosphatidylcholine + H2O <=> 1-Acyl-sn-glycero-3-phosphocholine + Arachidonate (R01317, EC 3.1.1.4). Catalysed by secretory phospholipase A2: PLA2G10, PLA2G12B, 121339293, 121343993, 121343994, 121343995, PLA2G1B, PLA2G3, PROCA1, PLA2G12A; phospholipase B1, membrane-associated: PLB1; cytosolic phospholipase A2: 121332891, 121333210, 121333319, 121333326, PLA2G4F, 121335230, 121335248, PLA2G4A; calcium-independent phospholipase A2: PLA2G6.
- 12(S)-HPETE <=> Hepoxilin A3 (R07039, EC 5.4.4.7). Catalysed by hydroperoxy icosatetraenoate dehydratase/isomerase: 121337727.
- 12(S)-HPETE <=> Hepoxilin B3 (R07040, EC 5.4.4.7). Catalysed by hydroperoxy icosatetraenoate dehydratase/isomerase: 121337727.
- Arachidonate <=> 14,15-EET. Arachidonate + Oxygen + NADPH + H+ <=> 14,15-EET + NADP+ + H2O (R07048, EC 1.14.14.1). Catalysed by cytochrome P450 family 2 subfamily C: 121338316, 121341821; cytochrome P450 family 2 subfamily J: 121345089, 121345090.
- 14,15-EET <=> 14,15-DHET. 14,15-EET + H2O <=> 14,15-DHET (R07108, EC 3.3.2.10). Catalysed by soluble epoxide hydrolase / lipid-phosphate phosphatase: EPHX2.
- Arachidonate <=> 11,12-EET. Arachidonate + Oxygen + NADPH + H+ <=> 11,12-EET + NADP+ + H2O (R07050, EC 1.14.14.1). Catalysed by cytochrome P450 family 2 subfamily C: 121338316, 121341821; cytochrome P450 family 2 subfamily J: 121345089, 121345090.
- 11,12-EET <=> 11,12-DHET. 11,12-EET + H2O <=> 11,12-DHET (R07109, EC 3.3.2.10). Catalysed by soluble epoxide hydrolase / lipid-phosphate phosphatase: EPHX2.
- Arachidonate <=> 8,9-EET. Arachidonate + Oxygen + NADPH + H+ <=> 8,9-EET + NADP+ + H2O (R07051, EC 1.14.14.1). Catalysed by cytochrome P450 family 2 subfamily C: 121338316, 121341821; cytochrome P450 family 2 subfamily J: 121345089, 121345090.
- 8,9-EET <=> 8,9-DHET. 8,9-EET + H2O <=> 8,9-DHET (R07110, EC 3.3.2.10). Catalysed by soluble epoxide hydrolase / lipid-phosphate phosphatase: EPHX2.
- Arachidonate <=> 5,6-EET. Arachidonate + Oxygen + NADPH + H+ <=> 5,6-EET + NADP+ + H2O (R07052, EC 1.14.14.1). Catalysed by cytochrome P450 family 2 subfamily C: 121338316, 121341821; cytochrome P450 family 2 subfamily J: 121345089, 121345090.
- 5,6-EET <=> 5,6-DHET. 5,6-EET + H2O <=> 5,6-DHET (R07111, EC 3.3.2.10). Catalysed by soluble epoxide hydrolase / lipid-phosphate phosphatase: EPHX2.
- Prostaglandin D2 <=> Prostaglandin H2. Prostaglandin H2 <=> Prostaglandin D2 (R02266, EC 5.3.99.2). Catalysed by prostaglandin-H2 D-isomerase / glutathione transferase: HPGDS.
- Thromboxane A2 <=> Prostaglandin H2. Prostaglandin H2 <=> Thromboxane A2 (R02268, EC 5.3.99.5). Catalysed by thromboxane-A synthase: TBXAS1 (121332941).
- Nicotinamide-beta-riboside <=> Nicotinamide. Nicotinamide-beta-riboside + Orthophosphate <=> Nicotinamide + alpha-D-Ribose 1-phosphate (R02294, EC 2.4.2.1). Catalysed by purine-nucleoside phosphorylase: PNP.
- Nicotinamide-beta-riboside <=> Nicotinamide D-ribonucleotide. Nicotinamide D-ribonucleotide + H2O <=> Nicotinamide-beta-riboside + Orthophosphate (R02323, EC 3.1.3.5). Catalysed by 5'-nucleotidase: NT5M, NT5C, 121341531, NT5C2, NT5C1A, 121344750, 121346822; 5'-nucleotidase: NT5E.
- Nicotinamide D-ribonucleotide <=> NAD+. NAD+ + H2O <=> AMP + Nicotinamide D-ribonucleotide (R00103, EC 3.6.1.22, 3.6.1.9). Catalysed by ectonucleotide pyrophosphatase/phosphodiesterase family member 1/3: ENPP1, ENPP3; NAD+ diphosphatase: NUDT12, NUDT13.
- Nicotinamide D-ribonucleotide <=> NAD+. ATP + Nicotinamide D-ribonucleotide <=> Diphosphate + NAD+ (R00137, EC 2.7.7.1, 2.7.7.18). Catalysed by nicotinamide mononucleotide adenylyltransferase: NMNAT3, NMNAT1, NMNAT2.
- Nicotinamide D-ribonucleotide <=> Nicotinamide. Nicotinamide D-ribonucleotide + Diphosphate <=> Nicotinamide + 5-Phospho-alpha-D-ribose 1-diphosphate (R01271, EC 2.4.2.12). Catalysed by nicotinamide phosphoribosyltransferase: NAMPT (121336284).
- Nicotinamide-beta-riboside <=> Nicotinamide D-ribonucleotide. ATP + Nicotinamide-beta-riboside <=> ADP + Nicotinamide D-ribonucleotide (R02324, EC 2.7.1.22). Catalysed by nicotinamide/nicotinate riboside kinase: 121343467, NMRK1, NMRK2.
- Bilirubin <=> Bilirubin beta-diglucuronide. 2 UDP-glucuronate + Bilirubin <=> 2 UDP + Bilirubin beta-diglucuronide (R02389, EC 2.4.1.17). Catalysed by glucuronosyltransferase: 121333677, 121333681, 121333682, 121333683, 121333684, 121333685, 121333686, 121333687, 121333688, 121342958, 121342959, 121348458.
- Bilirubin <=> Biliverdin. Bilirubin + NAD+ <=> Biliverdin + NADH + H+ (R02391, EC 1.3.1.24). Catalysed by biliverdin reductase: BLVRA (121346985).
- Bilirubin <=> Biliverdin. Bilirubin + NADP+ <=> Biliverdin + NADPH + H+ (R02393, EC 1.3.1.24). Catalysed by biliverdin reductase: BLVRA.
- Cysteamine <=> Hypotaurine. Cysteamine + Oxygen <=> Hypotaurine (R02467, EC 1.13.11.19). Catalysed by cysteamine dioxygenase: ADO (121336160).
- Deoxycytidine <=> Deoxyuridine. Deoxycytidine + H2O <=> Deoxyuridine + Ammonia (R02485, EC 3.5.4.5). Catalysed by cytidine deaminase: CDA.
- Deoxyuridine <=> dUMP. ATP + Deoxyuridine <=> ADP + dUMP (R02099, EC 2.7.1.21). Catalysed by thymidine kinase: TK2, TK1.
- Deoxyuridine <=> dUMP. dUMP + H2O <=> Deoxyuridine + Orthophosphate (R02102, EC 3.1.3.5, 3.1.3.89). Catalysed by 5'-nucleotidase: NT5M, NT5C, 121341531, NT5C2, NT5C1A, 121344750, 121346822; 5'-deoxynucleotidase: HDDC2; 5'-nucleotidase: NT5E.
- Deoxyuridine <=> Uracil. Deoxyuridine + Orthophosphate <=> Uracil + 2-Deoxy-D-ribose 1-phosphate (R02484, EC 2.4.2.3, 2.4.2.4, 2.4.2.1). Catalysed by uridine phosphorylase: UPP2, UPP1; thymidine phosphorylase: TYMP; purine-nucleoside phosphorylase: PNP.
- (R)-Lactaldehyde <=> Methylglyoxal. (R)-Lactaldehyde + NAD+ <=> Methylglyoxal + NADH + H+ (R02527, EC 1.1.1.79). Catalysed by glyoxylate/hydroxypyruvate reductase: GRHPR.
- (R)-S-Lactoylglutathione <=> Methylglyoxal. (R)-S-Lactoylglutathione <=> Glutathione + Methylglyoxal (R02530, EC 4.4.1.5). Catalysed by lactoylglutathione lyase: GLO1 (121335761).
- Prostaglandin F2alpha <=> Prostaglandin E2. Prostaglandin F2alpha + NADP+ <=> Prostaglandin E2 + NADPH + H+ (R02581, EC 1.1.1.184, 1.1.1.189). Catalysed by carbonyl reductase 1: 121333523.
- Prostaglandin E2 <=> Prostaglandin H2. Prostaglandin H2 <=> Prostaglandin E2 (R02265, EC 5.3.99.3). Catalysed by microsomal prostaglandin-E synthase 2: PTGES2 (121337069); microsomal prostaglandin-E synthase 1: PTGES (121337047); cytosolic prostaglandin-E synthase: PTGES3 (121336766).
- N-Trimethyl-2-aminoethylphosphonate <=> CMP-N-trimethyl-2-aminoethylphosphonate. CTP + N-Trimethyl-2-aminoethylphosphonate <=> Diphosphate + CMP-N-trimethyl-2-aminoethylphosphonate (R02590, EC 2.7.7.15). Catalysed by choline-phosphate cytidylyltransferase: PCYT1B, PCYT1A.
- CMP-N-trimethyl-2-aminoethylphosphonate <=> Diacylglyceryl-N-trimethyl-2-aminoethylphosphonate. CMP-N-trimethyl-2-aminoethylphosphonate + 1,2-Diacyl-sn-glycerol <=> CMP + Diacylglyceryl-N-trimethyl-2-aminoethylphosphonate (R04922, EC 2.7.8.2). Catalysed by diacylglycerol cholinephosphotransferase: CHPT1; choline/ethanolamine phosphotransferase: CEPT1.
- beta-D-Fructose 2,6-bisphosphate <=> beta-D-Fructose 6-phosphate. beta-D-Fructose 2,6-bisphosphate + H2O <=> beta-D-Fructose 6-phosphate + Orthophosphate (R02731, EC 3.1.3.46). Catalysed by 6-phosphofructo-2-kinase / fructose-2,6-biphosphatase 3: PFKFB3 (121340548); fructose-2,6-bisphosphatase: TIGAR (121332861).
- beta-D-Fructose 6-phosphate <=> alpha-D-Glucose 6-phosphate. alpha-D-Glucose 6-phosphate <=> beta-D-Fructose 6-phosphate (R02740, EC 5.3.1.9). Catalysed by glucose-6-phosphate isomerase: GPI.
- 2-Deoxy-D-ribose 1-phosphate <=> 2-Deoxy-D-ribose 5-phosphate (R02749, EC 5.4.2.7). Catalysed by phosphoglucomutase / phosphopentomutase: PGM2.
- 2-Deoxy-D-ribose 5-phosphate <=> D-Glyceraldehyde 3-phosphate. 2-Deoxy-D-ribose 5-phosphate <=> D-Glyceraldehyde 3-phosphate + Acetaldehyde (R01066, EC 4.1.2.4). Catalysed by deoxyribose-phosphate aldolase: DERA (121332881).
- 2-Deoxy-D-ribose 5-phosphate <=> Deoxyribose. 2-Deoxy-D-ribose 5-phosphate + ADP <=> Deoxyribose + ATP (R02750, EC 2.7.1.15). Catalysed by ribokinase: RBKS.
- 3-Oxoacyl-[acyl-carrier protein] <=> (3R)-3-Hydroxyacyl-[acyl-carrier protein]. (3R)-3-Hydroxyacyl-[acyl-carrier protein] + NADP+ <=> 3-Oxoacyl-[acyl-carrier protein] + NADPH + H+ (R02767, EC 1.1.1.-). Catalysed by carbonyl reductase 4 / 3-oxoacyl-[acyl-carrier protein] reductase beta subunit: CBR4.
- (3R)-3-Hydroxyacyl-[acyl-carrier protein] <=> trans-2,3-Dehydroacyl-[acyl-carrier protein]. (3R)-3-Hydroxyacyl-[acyl-carrier protein] <=> trans-2,3-Dehydroacyl-[acyl-carrier protein] + H2O (R10208, EC 4.2.1.-). Catalysed by 3-hydroxyacyl-thioester dehydratase, animal type: HTD2.
- P1,P4-Bis(5'-xanthosyl) tetraphosphate <=> XTP. P1,P4-Bis(5'-xanthosyl) tetraphosphate + H2O <=> XTP + Xanthosine 5'-phosphate (R02805, EC 3.6.1.17). Catalysed by bis(5'-nucleosidyl)-tetraphosphatase: NUDT2.
- XTP <=> Xanthosine 5'-phosphate. XTP + H2O <=> Xanthosine 5'-phosphate + Diphosphate (R02720, EC 3.6.1.66). Catalysed by XTP/dITP diphosphohydrolase: ITPA.
- 21-Deoxycortisol <=> Cortisol. 21-Deoxycortisol + [Reduced NADPH---hemoprotein reductase] + Oxygen <=> Cortisol + [Oxidized NADPH---hemoprotein reductase] + H2O (R02838, EC 1.14.14.16). Catalysed by steroid 21-monooxygenase: 121346758.
- 5-Hydroxyindoleacetaldehyde <=> Serotonin. Serotonin + H2O + Oxygen <=> 5-Hydroxyindoleacetaldehyde + Ammonia + Hydrogen peroxide (R02908, EC 1.4.3.4). Catalysed by monoamine oxidase: 121333510, 121333527.
- Pantetheine <=> Pantetheine 4'-phosphate. ATP + Pantetheine <=> ADP + Pantetheine 4'-phosphate (R02971, EC 2.7.1.33). Catalysed by type II pantothenate kinase: PANK3, PANK2, PANK1.
- Pantetheine <=> Pantothenate. Pantetheine + H2O <=> Pantothenate + Cysteamine (R02973, EC 3.5.1.92). Catalysed by pantetheine hydrolase: 121346174.
- Leukotriene B4 <=> Leukotriene A4. Leukotriene A4 + H2O <=> Leukotriene B4 (R03057, EC 3.3.2.6). Catalysed by leukotriene-A4 hydrolase: LTA4H (121338625).
- Leukotriene A4 <=> 5(S)-HPETE. 5(S)-HPETE <=> Leukotriene A4 + H2O (R03058, EC 1.13.11.34). Catalysed by arachidonate 5-lipoxygenase: ALOX5 (121341694).
- 5(S)-HPETE <=> Arachidonate. Arachidonate + Oxygen <=> 5(S)-HPETE (R01595, EC 1.13.11.34). Catalysed by arachidonate 5-lipoxygenase: ALOX5.
- 5(S)-HPETE <=> 5(S)-HETE. 2 Glutathione + 5(S)-HPETE <=> Glutathione disulfide + 5(S)-HETE + H2O (R07034, EC 1.11.1.12). Catalysed by phospholipid-hydroperoxide glutathione peroxidase: GPX4.
- Leukotriene C4 <=> Leukotriene A4. Leukotriene A4 + Glutathione <=> Leukotriene C4 (R03059, EC 4.4.1.20). Catalysed by leukotriene-C4 synthase: 121332393, 121332400.
- 3-Mercaptolactate <=> Mercaptopyruvate. 3-Mercaptolactate + NAD+ <=> Mercaptopyruvate + NADH + H+ (R03104, EC 1.1.1.27). Catalysed by L-lactate dehydrogenase: LDHB, 121341510.
- N-Formyl-L-aspartate <=> L-Aspartate. N-Formyl-L-aspartate + H2O <=> Formate + L-Aspartate (R00526, EC 3.5.1.15). Catalysed by aspartoacylase: ASPA.
- 4-Trimethylammoniobutanal <=> 4-Trimethylammoniobutanoate. 4-Trimethylammoniobutanal + NAD+ + H2O <=> 4-Trimethylammoniobutanoate + NADH + H+ (R03283, EC 1.2.1.3, 1.2.1.47). Catalysed by aldehyde dehydrogenase (NAD+): ALDH2, 121345795; aldehyde dehydrogenase family 9 member A1: ALDH9A1; aldehyde dehydrogenase family 7 member A1: ALDH7A1.
